AGORA2 Streptococcus agalactiae CCUG 37741: Beta-alanine metabolism
Organism: Streptococcus agalactiae CCUG 37741
7 reactions and 11 genes.

1. Aminobutyraldehyde Dehydrogenase (ABUTD), EC 1.2.1.-, 1.2.1.19, 1.2.1.3
   4-Aminobutanal + Water + Nicotinamide adenine dinucleotide => 4-Aminobutanoate + 2 proton + Nicotinamide adenine dinucleotide - reduced  (cytosol)
   Genes: WP_000323650.1 or (SAG0064_RS116830 or WP_000542446.1)
   Rhea 19108; KEGG R02549; MetaNetX MNXR95191

2. 4-Aminobutyraldehyde:nad[c]+ oxidoreductase (ABUTR), EC 1.2.1.3
   4-Aminobutanal + Water + Nicotinamide adenine dinucleotide phosphate <=> 4-Aminobutanoate + 2 proton + Nicotinamide adenine dinucleotide phosphate - reduced  (cytosol)
   Genes: WP_000323650.1
   MetaNetX MNXR14923

3. beta-Alanyl-CoA cmmonia-lyase (BACOAAL)
   beta-Alanyl-CoA <=> proton + Ammonium + acryloyl-CoA(4-)  (cytosol)
   Genes: SAG0064_RS114540 or WP_000164582.1

4. beta-Alanyl-N(pai)-methyl-L-histidine hydrolase (BAMHH)
   Anserine + Water <=> 3-Methylhistidine + beta-alanine  (cytosol)
   Genes: SAG0064_RS115775

5. N-(D-1-carboxyethyl)-beta-alanine:NAD+ oxidoreductase(beta-alanine-forming) (CEBALAOR)
   beta-Alanopine + Water + Nicotinamide adenine dinucleotide <=> beta-alanine + proton + Nicotinamide adenine dinucleotide - reduced + Pyruvate  (cytosol)
   Genes: SAG0064_RS111910 or QOR44_RS06445 or WP_000358398.1

6. N-Acetyl-beta-alanine amidohydrolase (NABALAAH)
   Water + N-Acetyl-beta-alanine <=> Acetate + beta-alanine  (cytosol)
   Genes: nagA or SAG0064_RS117775

7. Beta-Aminopropion Aldehyde:NAD+ Oxidoreductase (BAMPPALDOX)
   beta-Aminopropion aldehyde + Water + Nicotinamide adenine dinucleotide => beta-alanine + 2 proton + Nicotinamide adenine dinucleotide - reduced  (cytosol)
   Genes: WP_000323650.1
   MetaNetX MNXR95891